Aminobenzoate degradation in Streptococcus pyogenes SSI-1
Subsystem of 193567.3 (emmamglass/PATHGENN), a genome-scale metabolic model of Streptococcus pyogenes SSI-1. It holds 4 reactions and 10 genes.
The model file names no subsystems; reactions are grouped by the subsystem or pathway that their identifiers have in BiGG, VMH, KEGG or MetaCyc, so a group may be only a fragment of its pathway.
Identifiers like bph:Bphy_7446 are KEGG genes, often of other species, which seem to stand in for this genome's matching genes.

1. 4-Nitrophenylphosphatase, EC 3.1.3.1, 3.1.3.2, 3.1.3.41
   4-Nitrophenyl phosphate + H2O <=> PNP + Phosphate  (cytosol)
   Genes: bph:Bphy_7446 or spg:SpyM3_0675

2. 3-hydroxy-5-oxohexanoyl-CoA:acetate CoA-transferase, EC 2.8.3.-, 2.8.3.8
   3-Hydroxy-5-oxohexanoate + Acetyl-CoA <=> 3-Hydroxy-5-oxohexanoyl-CoA + Acetate  (cytosol)
   Genes: spg:SpyM3_0109 or spg:SpyM3_1380 or sps:SPs0483 or spg:SpyM3_0110

3. Acylamide aminohydrolase, EC 3.5.1.4
   Benzamide + H2O => Benzoate + NH3  (cytosol)
   Genes: lagg:B0E33_10030 or spg:SpyM3_0618 or vei:Veis_0353

4. Benzoyl phosphate phosphohydrolase, EC 3.6.1.7
   Benzoyl phosphate + H2O => Phosphate + H+ + Benzoate  (cytosol)
   Genes: spm:spyM18_0405